One subsystem of gapfilled_cpd00056_c0 (C-CoMP-STC/GEM-mit1002), a genome-scale metabolic model of an organism or community that the file does not name: 11 reactions and 14 genes.
The model file names no subsystems; reactions are grouped by the subsystem or pathway that their identifiers have in BiGG, VMH, KEGG or MetaCyc, so a group may be only a fragment of its pathway.

reaction | equation | compartment | EC | gene rule | PMID
(2S,3R)-3-hydroxybutane-1,2,3-tricarboxylate pyruvate-lyase (succinate-forming) | Methylisocitrate ⇌ Pyruvate + Succinate | cytosol | 4.1.3.30 | 3023 | -
(S)-2-Methyl-3-oxopropanoyl-CoA:pyruvate carboxyltransferase | Pyruvate + D-methylmalonyl-CoA ⇌ Oxaloacetate + Propionyl-CoA | cytosol | 2.1.3.1 | - | -
propanoyl-CoA:oxaloacetate C-propanoyltransferase (thioester-hydrolysing, 1-carboxyethyl-forming) | H2O + Oxaloacetate + Propionyl-CoA → CoA + H+ + 2-Methylcitrate | cytosol | 2.3.3.5, 4.1.3.31 | 3024 | -
propanoyl-CoA:phosphate propanoyltransferase | Phosphate + Propionyl-CoA ⇌ CoA + Propionyl phosphate | cytosol | 2.3.1.-, 2.3.1.222, 2.3.1.8 | 1421 | -
ATP:propanoate phosphotransferase | ATP + Propionate ⇌ ADP + Propionyl phosphate | cytosol | 2.7.2.1, 2.7.2.15 | - | -
glycerone-phosphate phosphate-lyase (methylglyoxal-forming) | Glycerone-phosphate → Phosphate + 2-Oxopropanal | cytosol | 4.2.3.3 | 458 or 1799 | -
aldose reductase (methylglyoxal) | NADPH + H+ + 2-Oxopropanal ⇌ NADP + Acetol | cytosol | 1.1.1.- | 2377 | -
Propionyladenylate:CoA propionyltransferase | CoA + Propionyladenylate → AMP + H+ + Propionyl-CoA | cytosol | 6.2.1.1, 6.2.1.17 | 3404 | -
Propanoate:CoA ligase (ADP-forming) | ATP + CoA + Propionate → ADP + Phosphate + Propionyl-CoA | cytosol | 6.2.1.13 | 1410 | -
(2S,3R)-3-Hydroxybutane-1,2,3-tricarboxylate hydro-lyase | Methylisocitrate ⇌ H2O + cis-2-Methylaconitate | cytosol | 4.2.1.99 | 362 | -
Propane-1,3-diol:NAD+ 1-oxidoreductase | NADH + H+ + Propanal ⇌ NAD + Optal | cytosol | 1.1.1.1, 1.1.1.202 | 616 or 1394 or 3149 or 358 or 1446 | -

Genes: 3024, 3023, 458, 1799, 1421, 3404, 1410, 362, 2377, 616, 1394, 3149, 358, 1446

Subsystem: Propanoate metabolism